Path2Models BMID000000140960: Fatty acid degradation
Organism: Streptococcus pneumoniae serotype 19F (strain G54)
3 reactions and 8 genes.
The model assigns no subsystems; reactions are grouped by the KEGG pathway of their KEGG reaction, so a group may be only a fragment of its pathway. Arrows are two-way because the pipeline did not curate directions.

reaction | equation | compartment | EC | gene rule | PMID
MNXR1868_i: (S)-Hydroxydecanoyl-CoA hydro-lyase | H2O + trans-dec-2-enoyl-CoA ⇌ (S)-3-hydroxydecanoyl-CoA | intracellular | 4.2.1.17, 4.2.1.74 | MetaCyc_GCA3_381_MONOMER | -
MNXR1863_i: (S)-3-Hydroxybutanoyl-CoA hydro-lyase | H2O + crotonoyl-CoA(4-) ⇌ (S)-3-hydroxybutanoyl-CoA(4-) | intracellular | 4.2.1.-, 4.2.1.116, 4.2.1.17, 4.2.1.55 | MetaCyc_GCA3_381_MONOMER | -
MNXR5765_i: primary_alcohol:NAD+ oxidoreductase | H(+) + NADH(2-) + aldehyde ⇌ NAD(+) + a primary alcohol | intracellular | 1.1.1.1, 1.1.1.71 | MetaCyc_GCA3_268_MONOMER or MetaCyc_GCA3_1164_MONOMER or MetaCyc_GCA3_1738_MONOMER or MetaCyc_GCA3_1739_MONOMER or MetaCyc_GCA3_1968_MONOMER or MetaCyc_GCA3_2093_MONOMER or MetaCyc_GCA3_1936_MONOMER | -

Genes: MetaCyc_GCA3_381_MONOMER, MetaCyc_GCA3_268_MONOMER, MetaCyc_GCA3_1164_MONOMER, MetaCyc_GCA3_1738_MONOMER, MetaCyc_GCA3_1739_MONOMER, MetaCyc_GCA3_1968_MONOMER, MetaCyc_GCA3_2093_MONOMER, MetaCyc_GCA3_1936_MONOMER